One subsystem of SRR9206497.asm1 (Gibbons-Lab/2021_microbiome_course_data), a genome-scale metabolic model of an organism or community that the file does not name: 8 reactions and 7 genes.
The model file names no subsystems; reactions are grouped by the subsystem or pathway that their identifiers have in BiGG, VMH, KEGG or MetaCyc, so a group may be only a fragment of its pathway.

1. Agmatine deaminase, EC 3.5.3.12
   Agmatine + H2O → N-Carbamoylputrescine + Ammonium  (cytosol)
   Genes: k141_42_125

2. N-carbamoylputrescine amidohydrolase
   N-Carbamoylputrescine + 2 H2O + H+ → Bicarbonate + Ammonium + Putrescine  (cytosol)
   Genes: k141_42_123

3. Allantoinase, EC 3.5.2.5
   Allantoin + H2O → Allantoate + H+  (cytosol)
   Genes: k141_71_51

4. Glutamate dehydrogenase (NAD), EC 1.4.1.2, 1.4.1.3, 1.4.1.4
   L-Glutamate + H2O + NAD+ ⇌ 2-Oxoglutarate + 2 H+ + NADH + Ammonia  (cytosol)
   Genes: k141_78_14

5. Glycine cleavage system, cytosol, EC 1.4.4.2, 1.8.1.4, 2.1.2.10
   CO2 + 5,10-Methylenetetrahydrofolate + NADH + Ammonium → Glycine + NAD+ + 5,6,7,8-Tetrahydrofolate  (cytosol)
   Genes: k141_48_4

6. Carboxylic acid dissociation
   CO2 + H2O ⇌ Carbonic acid  (cytosol)
   Genes: k141_40_2

7. NADH:flavorubredoxin oxidoreductase, EC 1.7.1.14
   H+ + NADH + 2 Nitric oxide → H2O + Nitrous oxide + NAD+  (cytosol)
   Genes: k141_108_26

8. Ureidoglycolate hydrolase, EC 3.5.1.116, 3.5.3.19
   H2O + 2 H+ + (-)-Ureidoglycolate → CO2 + Glyoxylate + 2 Ammonium  (cytosol)

Subsystem: Nitrogen metabolism